A KEGG organism pathway
Organism: Wolbachia endosymbiont of Onchocerca ochengi (Prokaryotes > Bacteria > Alphaproteobacteria > Wolbachia)
Projected from a reference pathway through KEGG orthologs, so not all of it need apply to this organism.

Reactions:
* Pyridoxine phosphate => Pyridoxal phosphate. Pyridoxine phosphate + Oxygen <=> Hydrogen peroxide + Pyridoxal phosphate (R00278, EC 1.4.3.5). Catalysed by pyridoxamine 5'-phosphate oxidase: wOo_02140.
* Pyridoxine <=> Pyridoxal. Pyridoxine + Oxygen <=> Pyridoxal + Hydrogen peroxide (R01711, EC 1.4.3.5). Catalysed by pyridoxamine 5'-phosphate oxidase: wOo_02140.
* Pyridoxamine phosphate => Pyridoxal phosphate. Pyridoxamine phosphate + H2O + Oxygen <=> Pyridoxal phosphate + Ammonia + Hydrogen peroxide (R00277, EC 1.4.3.5). Catalysed by pyridoxamine 5'-phosphate oxidase: wOo_02140.
* Pyridoxamine <=> Pyridoxal. Pyridoxamine + H2O + Oxygen <=> Pyridoxal + Ammonia + Hydrogen peroxide (R01710, EC 1.4.3.5). Catalysed by pyridoxamine 5'-phosphate oxidase: wOo_02140.

Name of this pathway: Vitamin B6 metabolism - Wolbachia endosymbiont of Onchocerca ochengi
KEGG pathway woo00750
Class: Metabolism > Metabolism of cofactors and vitamins
